Path2Models BMID000000142369: Benzoate degradation
Organism: Mycobacterium bovis BCG str. Korea 1168P
7 reactions and 38 genes.
The model assigns no subsystems; reactions are grouped by the KEGG pathway of their KEGG reaction, so a group may be only a fragment of its pathway. Arrows are two-way because the pipeline did not curate directions.

1. (S)-3-Hydroxybutanoyl-CoA hydro-lyase (MNXR1863_i), EC 4.2.1.-, 4.2.1.116, 4.2.1.17, 4.2.1.55
   H2O + crotonoyl-CoA(4-) ⇌ (S)-3-hydroxybutanoyl-CoA(4-)  (intracellular)
   Genes: K60_004810 or K60_006720 or K60_007180 or K60_007200 or K60_009180 or K60_009660 or K60_010410 or K60_011500 or K60_011510 or K60_012280 or K60_012290 or K60_015780 or K60_020270 or K60_025810 or K60_027710 or K60_029300 or K60_031520 or K60_035130 or K60_036500 or K60_036880 or K60_039160

2. (S)-3-Hydroxybutanoyl-CoA:NADP+ oxidoreductase (MNXR5688_i), EC 1.1.1.157, 1.1.1.35
   H(+) + acetoacetyl-CoA(4-) + NADPH ⇌ (S)-3-hydroxybutanoyl-CoA(4-) + NADP(+)  (intracellular)
   Genes: K60_004940 or K60_018020 or K60_009180

3. Acetyl-CoA:acetyl-CoA C-acetyltransferase (MNXR341_i), EC 2.3.1.16, 2.3.1.9
   CoA + acetoacetyl-CoA(4-) ⇌ 2 acetyl-CoA(4-)  (intracellular)
   Genes: K60_002650 or K60_009170 or K60_009770 or K60_011540 or K60_012220 or K60_014220 or K60_019540 or K60_036580 or K60_036840 or K60_036940

4. acetaldehyde:NAD+ oxidoreductase (CoA-acetylating) (MNXR353_i), EC 1.2.1.10
   H(+) + NADH(2-) + acetyl-CoA(4-) ⇌ CoA + acetaldehyde + NAD(+)  (intracellular)
   Genes: K60_036730

5. 4-hydroxy-2-oxopentanoate pyruvate-lyase (acetaldehyde-forming) (MNXR2997_i), EC 4.1.3.39
   pyruvate + acetaldehyde ⇌ 4-hydroxy-2-oxopentanoate  (intracellular)
   Genes: K60_036050 or K60_036720

6. R02601 (MNXR3976_i), EC 4.2.1.-, 4.2.1.80
   H2O + 2-Hydroxy-2,4-pentadienoate ⇌ 4-hydroxy-2-oxopentanoate  (intracellular)
   Genes: K60_036740

7. 4-Carboxymuconolactone carboxy-lyase (MNXR228_i), EC 4.1.1.44
   H(+) + 2-(carboxylatomethyl)-5-oxo-2,5-dihydro-2-furoate(2-) ⇌ CO(2) + 5-oxo-4,5-dihydro-2-furylacetate  (intracellular)
   Genes: K60_008240

Genes: K60_004810, K60_006720, K60_007180, K60_007200, K60_009180, K60_009660, K60_010410, K60_011500, K60_011510, K60_012280, K60_012290, K60_015780, K60_020270, K60_025810, K60_027710, K60_029300, K60_031520, K60_035130, K60_036500, K60_036880, K60_039160, K60_002650, K60_009170, K60_009770, K60_011540, K60_012220, K60_014220, K60_019540, K60_036580, K60_036840, K60_036940, K60_036050, K60_036720, K60_036740, K60_008240, K60_004940, K60_018020, K60_036730